UWOPS05-227.2 (cdanielmachado/yeast_36_strains): Cell Envelope Biosynthesis
Organism: Saccharomyces cerevisiae S288C
9 reactions and 9 genes.
The model file names no subsystems; reactions are grouped by the subsystem or pathway that their identifiers have in BiGG, VMH, KEGG or MetaCyc, so a group may be only a fragment of its pathway.

1. Fatty-acyl-ACP hydrolase (FA120ACPHi), EC 3.1.2.21
   Dodecanoyl-ACP (n-C12:0ACP) + H2O <=> Acyl carrier protein + Dodecanoate (n-C12:0) + H+  (cytosol)
   Genes: FAS1 [YKL182W] and FAS2 [YPL231W]

2. Fatty-acyl-ACP hydrolase (FA140ACPHi), EC 3.1.2.14
   H2O + Myristoyl-ACP (n-C14:0ACP) <=> Acyl carrier protein + H+ + Tetradecanoate (n-C14:0)  (cytosol)
   Genes: FAS1 [YKL182W] and FAS2 [YPL231W]

3. Fatty-acyl-ACP hydrolase (FA141ACPHi), EC 3.1.2.14
   H2O + Cis-tetradec-7-enoyl-[acyl-carrier protein] (n-C14:1) <=> Acyl carrier protein + H+ + Tetradecenoate (n-C14:1)  (cytosol)
   Genes: FAS1 [YKL182W] and FAS2 [YPL231W]

4. Fatty-acyl-ACP hydrolase (FA160ACPHi), EC 3.1.2.14
   H2O + Palmitoyl-ACP (n-C16:0ACP) <=> Acyl carrier protein + H+ + Hexadecanoate (n-C16:0)  (cytosol)
   Genes: FAS1 [YKL182W] and FAS2 [YPL231W]

5. Fatty-acyl-ACP hydrolase (FA161ACPHi), EC 3.1.2.14
   H2O + Cis-hexadec-9-enoyl-[acyl-carrier protein] (n-C16:1) <=> Acyl carrier protein + H+ + Hexadecenoate (n-C16:1)  (cytosol)
   Genes: FAS1 [YKL182W] and FAS2 [YPL231W]

6. UTP-glucose-1-phosphate uridylyltransferase (irreversible) (GALUi), EC 2.7.7.64, 2.7.7.9
   D-Glucose 1-phosphate + H+ + UTP <=> Diphosphate + UDPglucose  (cytosol)
   Genes: UGP1 [YKL035W] or YHL012W

7. Glutamine-fructose-6-phosphate transaminase (GF6PTA), EC 2.6.1.16
   D-Fructose 6-phosphate + L-Glutamine => D-Glucosamine 6-phosphate + L-Glutamate  (cytosol)
   Genes: GFA1 [YKL104C] or YMR085W or YMR084W

8. Phosphoglucosamine mutase (PGAMT), EC 5.4.2.10
   D-Glucosamine 1-phosphate <=> D-Glucosamine 6-phosphate  (cytosol)
   Genes: PCM1 [YEL058W]

9. Myo-inositol 1-phosphatase (MI1PP), EC 3.1.3.25
   H2O + 1D-myo-Inositol 1-phosphate => Myo-Inositol + Phosphate  (cytosol)
   Genes: INM1 [YHR046C]